Nitrogen metabolism in Klebsiella pneumoniae VAKPC252
Subsystem of AGORA2 Klebsiella pneumoniae VAKPC252, a genome-scale metabolic model of Klebsiella pneumoniae VAKPC252, version 2.01. It holds 4 reactions and 4 genes.
Reactions are grouped by the subsystem they have in other AGORA2 strains.

1. NADH:hydroxylamine oxidoreductase
   H2O + NAD+ + Ammonium <=> 2 H+ + Hydroxylamine + NADH  (cytoplasm)
   Genes: WP_002896412.1 or HK40_RS04730

2. nitric oxide dioxygenase, EC 1.14.12.17
   NADH + 2 Nitric oxide + 2 O2 => H+ + NAD+ + 2 Nitrate  (cytoplasm)
   Genes: HK40_RS13235

3. nitrate reductase NADPH, EC 1.7.1.3
   H+ + NADPH + Nitrate => H2O + NADP+ + Nitrite  (cytoplasm)
   Genes: HK40_RS19085

4. nitric oxide dioxygenase, EC 1.14.12.17
   NADPH + 2 Nitric oxide + 2 O2 => H+ + NADP+ + 2 Nitrate  (cytoplasm)
   Genes: HK40_RS13235

Genes: WP_002896412.1, HK40_RS04730, HK40_RS13235, HK40_RS19085